One subsystem of SRR9222120.asm1 (Gibbons-Lab/2021_microbiome_course_data), a genome-scale metabolic model of an organism or community that the file does not name: 18 reactions and 21 genes.
The model file names no subsystems; reactions are grouped by the subsystem or pathway that their identifiers have in BiGG, VMH, KEGG or MetaCyc, so a group may be only a fragment of its pathway.

- Aminoacetone + H+ + NADH ⇌ 1-Aminopropan-2-ol + NAD+ in the cytosol. Aminopropanol dehydrogenase reversible (EC 1.1.1.75, 2.3.1.37), encoded by k141_8_30.
- L-Aspartate + ATP ⇌ 4-Phospho-L-aspartate + ADP in the cytosol. Aspartate kinase (EC 2.7.2.4), encoded by k141_150_26 or k141_86_50.
- L-Aspartate 4-semialdehyde + NADP+ + Phosphate ⇌ 4-Phospho-L-aspartate + H+ + NADPH in the cytosol. Aspartate-semialdehyde dehydrogenase (EC 1.2.1.11), encoded by k141_150_25 or k141_86_51.
- L-Allo-threonine + NADP+ ⇌ L-2-Amino-3-oxobutanoate + H+ + NADPH in the cytosol. L-allo-threonine dehydrogenase (EC 1.1.1.381), no gene assigned.
- L-Homoserine + NADP+ ⇌ L-Aspartate 4-semialdehyde + H+ + NADPH in the cytosol. Homoserine dehydrogenase (NADPH) (EC 1.1.1.3), encoded by k141_150_26.
- L-Aspartate 4-semialdehyde + Pyruvate → 2,3-Dihydrodipicolinate + 2 H2O + H+ in the cytosol. Dihydrodipicolinate synthase, encoded by k141_150_24 or k141_64_27 or k141_86_49.
- 2,3-Dihydrodipicolinate + H+ + NADPH → NADP+ + 2,3,4,5-Tetrahydrodipicolinate in the cytosol. Dihydrodipicolinate reductase (NADPH) (EC 1.3.1.26), encoded by k141_101_93 or k141_150_23.
- H2O + Succinyl-CoA + 2,3,4,5-Tetrahydrodipicolinate → CoA + N-Succinyl-2-L-amino-6-oxoheptanedioate in the cytosol. Tetrahydrodipicolinate succinylase (EC 2.3.1.117), encoded by k141_150_22.
- 2-Oxoglutarate + N-Succinyl-LL-2,6-diaminoheptanedioate ⇌ L-Glutamate + N-Succinyl-2-L-amino-6-oxoheptanedioate in the cytosol. Succinyldiaminopimelate transaminase (EC 2.6.1.17), encoded by k141_102_2 or k141_144_18 or k141_80_15.
- H2O + L-Threonine O-3-phosphate → Phosphate + L-Threonine in the periplasm. Phospho-L-threonine phosphatase (periplasmic) (EC 3.1.3), encoded by k141_144_202.
- H2O + N-Succinyl-LL-2,6-diaminoheptanedioate → LL-2,6-Diaminoheptanedioate + Succinate in the cytosol. Succinyl-diaminopimelate desuccinylase (EC 3.5.1.18), no gene assigned.
- LL-2,6-Diaminoheptanedioate ⇌ Meso-2,6-Diaminoheptanedioate in the cytosol. Diaminopimelate epimerase (EC 5.1.1.7), encoded by k141_130_15.
- Meso-2,6-Diaminoheptanedioate + H+ → CO2 + L-Lysine in the cytosol. Diaminopimelate decarboxylase (EC 4.1.1.20), encoded by k141_150_27.
- H+ + L-Lysine → 1,5-Diaminopentane + CO2 in the cytosol. Lysine decarboxylase (EC 4.1.1.18), encoded by k141_26_39.
- L-Allo-threonine → Acetaldehyde + Glycine in the cytosol. L-allo-Threonine Aldolase, encoded by k141_3_13.
- ATP + L-Homoserine → ADP + H+ + O-Phospho-L-homoserine in the cytosol. Homoserine kinase (EC 2.7.1.39), no gene assigned.
- H2O + O-Phospho-L-homoserine → Phosphate + L-Threonine in the cytosol. Threonine synthase (EC 4.2.3.1), no gene assigned.
- L-Threonine → Acetaldehyde + Glycine in the cytosol. Threonine aldolase (EC 4.1.2.48, 4.1.2.5), encoded by k141_103_83 or k141_13_14 or k141_3_13.

Genes: k141_8_30, k141_150_25, k141_86_51, k141_150_26, k141_86_50, k141_150_27, k141_130_15, k141_101_93, k141_150_23, k141_150_24, k141_64_27, k141_86_49, k141_26_39, k141_144_202, k141_102_2, k141_144_18, k141_80_15, k141_150_22, k141_103_83, k141_13_14, k141_3_13

Subsystem: Threonine and Lysine Metabolism